Cardiolipin Biosynthesis CL(i-13:0/a-17:0/i-18:0/i-24:0) (SMP0056143, PW057061)

Organism: Homo sapiens
Category: Disease

Description:
Cardiolipin (CL) is an important component of the inner mitochondrial membrane where it constitutes about 20% of the total lipid composition. It is essential for the optimal function of numerous enzymes that are involved in mitochondrial energy metabolism. (Wikipedia) Cardiolipin biosynthesis occurs mainly in the mitochondria, but there also exists an alternative synthesis route for CDP-diacylglycerol that takes place in the endoplasmic reticulum. This second route may supplement this pathway. All membrane-localized enzymes are coloured dark green in the image. First, dihydroxyacetone phosphate (or glycerone phosphate) from glycolysis is used by the cytosolic enzyme glycerol-3-phosphate dehydrogenase [NAD(+)] to synthesize sn-glycerol 3-phosphate. Second, the mitochondrial outer membrane enzyme glycerol-3-phosphate acyltransferase esterifies an acyl-group to the sn-1 position of sn-glycerol 3-phosphate to form 1-acyl-sn-glycerol 3-phosphate (lysophosphatidic acid or LPA). Third, the enzyme 1-acyl-sn-glycerol-3-phosphate acyltransferase converts LPA into phosphatidic acid (PA or 1,2-diacyl-sn-glycerol 3-phosphate) by esterifying an acyl-group to the sn-2 position of the glycerol backbone. PA is then transferred to the inner mitochondrial membrane to continue cardiolipin synthesis. Fourth, magnesium-dependent phosphatidate cytidylyltransferase catalyzes the conversion of PA into CDP-diacylglycerol. Fifth, CDP-diacylglycerol--glycerol-3-phosphate 3-phosphatidyltransferase synthesizes phosphatidylglycerophosphate (PGP). Sixth, phosphatidylglycerophosphatase and protein-tyrosine phosphatase dephosphorylates PGP to form phosphatidylglycerol (PG). Last, cardiolipin synthase catalyzes the synthesis of cardiolipin by transferring a phosphatidyl group from a second CDP-diacylglycerol to PG. It requires a divalent metal cation cofactor. Newly synthesized cardiolipins undergo remodeling, a process carried out by the enzyme tafazzin. A mutated tafazzin gene disrupts this post-synthetic remodeling and causes Barth syndrome (BTHS), an X-linked human disease (PMID: 16973164). BTHS patients seem to lack acyl specificity and consequently, many potential cardiolipin species can exist (PMID: 16226238).

Reactions and transport:
1. NADH + Dihydroxyacetone phosphate + Hydrogen Ion => NAD + Glycerol 3-phosphate; catalysed by Glycerol-3-phosphate dehydrogenase [NAD(+)], cytoplasmic (GPD1)
2. Isotridecanoyl-CoA + Glycerol 3-phosphate => Coenzyme A + LPA(i-13:0/0:0); catalysed by Glycerol-3-phosphate acyltransferase 1, mitochondrial (GPAM)
3. Anteisoheptadecanoyl-CoA + LPA(i-13:0/0:0) => Coenzyme A + PA(i-13:0/a-17:0); catalysed by 1-acyl-sn-glycerol-3-phosphate acyltransferase epsilon (AGPAT5)
4. Cytidine triphosphate + PA(i-13:0/a-17:0) => CDP-DG(i-13:0/a-17:0) + Pyrophosphate; catalysed by Phosphatidate cytidylyltransferase 2 (CDS2); EC 2.7.7.41
5. CDP-DG(i-13:0/a-17:0) + Glycerol 3-phosphate => Cytidine monophosphate + PGP(i-13:0/a-17:0); catalysed by CDP-diacylglycerol--glycerol-3-phosphate 3-phosphatidyltransferase, mitochondrial (PGS1); EC 2.7.8.5
6. Water + PGP(i-13:0/a-17:0) => PG(i-13:0/a-17:0) + Phosphate; catalysed by Phosphatidylglycerophosphatase and protein-tyrosine phosphatase 1 (PTPMT1)
7. CDP-DG(i-18:0/i-24:0) + PG(i-13:0/a-17:0) => Cytidine monophosphate + CL(i-13:0/a-17:0/i-18:0/i-24:0); catalysed by Cardiolipin synthase (CRLS1)

Linked pathways:
Glycolysis via Dihydroxyacetone phosphate

Proteins:
Phosphatidate cytidylyltransferase 2 (CDS2, O95674); Cardiolipin synthase (CRLS1, Q9UJA2); CDP-diacylglycerol--glycerol-3-phosphate 3-phosphatidyltransferase, mitochondrial (PGS1, Q32NB8); Glycerol-3-phosphate acyltransferase 1, mitochondrial (GPAM, Q9HCL2); Glycerol-3-phosphate dehydrogenase [NAD(+)], cytoplasmic (GPD1, P21695); Phosphatidylglycerophosphatase and protein-tyrosine phosphatase 1 (PTPMT1, Q8WUK0); 1-acyl-sn-glycerol-3-phosphate acyltransferase epsilon (AGPAT5, Q9NUQ2)

Metabolites:
Anteisoheptadecanoyl-CoA; CDP-DG(i-13:0/a-17:0); CDP-DG(i-18:0/i-24:0); CL(i-13:0/a-17:0/i-18:0/i-24:0); Coenzyme A; Cytidine monophosphate; Cytidine triphosphate; Dihydroxyacetone phosphate; Glycerol 3-phosphate; Hydrogen Ion; Isotridecanoyl-CoA; LPA(i-13:0/0:0); NAD; NADH; PA(i-13:0/a-17:0); PG(i-13:0/a-17:0); PGP(i-13:0/a-17:0); Phosphate; Pyrophosphate; Water

References:
PMID 16678169, PMID 21173190, PMID 22409430, PMID 18238778, PMID 16460752, PMID 24549054, PMID 7772607, PMID 14702039, PMID 17974005